De Novo Triacylglycerol Biosynthesis TG(22:0/12:0/20:0) (PW160171)

Organism: Bos taurus
Category: Metabolic
Propagated by homology from PW027474

Description
A triglyceride (TG, triacylglycerol, TAG, or triacylglyceride) is an ester derived from glycerol and three fatty acids. Triglycerides are the main constituents of body fat in humans and other animals, as well as vegetable fat. They are also present in the blood to enable the bidirectional transference of adipose fat and blood glucose from the liver, and are a major component of human skin oils. (Wikipedia) De novo biosynthesis of triglycerides is also known as the phosphatidic acid pathway, and it is mainly associated with the liver and adipose tissue. All membrane-localized enzymes are coloured dark green in the image. First, dihydroxyacetone phosphate (or glycerone phosphate) from glycolysis is used by the cytosolic enzyme glycerol-3-phosphate dehydrogenase [NAD(+)] to synthesize sn-glycerol 3-phosphate. Second, the mitochondrial outer membrane enzyme glycerol-3-phosphate acyltransferase esterifies an acyl-group to the sn-1 position of sn-glycerol 3-phosphate to form 1-acyl-sn-glycerol 3-phosphate (lysophosphatidic acid or LPA). The next three steps are localized to the endoplasmic reticulum membrane. The enzyme 1-acyl-sn-glycerol-3-phosphate acyltransferase converts LPA into phosphatidic acid (1,2-diacyl-sn-glycerol 3-phosphate) by esterifying an acyl-group to the sn-2 position of the glycerol backbone. Next, magnesium-dependent phosphatidate phosphatase catalyzes the conversion of phosphatidic acid into diacylglycerol. Last, the enzyme diacylglycerol O-acyltransferase synthesizes triacylglycerol from diacylglycerol and a fatty acyl-CoA.

Reactions among these elements
1. Dihydroxyacetone phosphate + NADH => Glycerol 3-phosphate + NAD; enzyme: Glycerol-3-phosphate dehydrogenase [NAD(+)], cytoplasmic (GPD1)
2. Docosanoyl-CoA + Glycerol 3-phosphate => Coenzyme A + LysoPA(22:0/0:0); enzyme: Glycerol-3-phosphate acyltransferase (GNPAT)
3. LysoPA(22:0/0:0) + Lauroyl-CoA => Coenzyme A + PA(22:0/12:0); enzyme: 1-Acyl-sn-glycerol-3-phosphate acyltransferase (AGPAT1)
4. PA(22:0/12:0) + Water => DG(22:0/12:0/0:0) + Phosphate; enzyme: Phosphatidate phosphatase
5. DG(22:0/12:0/0:0) + Eicosanoyl-CoA => TG(22:0/12:0/20:0) + Coenzyme A; enzyme: Diacylglycerol O-acyltransferase

Proteins
Glycerol-3-phosphate dehydrogenase [NAD(+)], cytoplasmic (GPD1, Q5EA88)

Metabolites
Coenzyme A; DG(22:0/12:0/0:0); Dihydroxyacetone phosphate; Docosanoyl-CoA; Eicosanoyl-CoA; Glycerol 3-phosphate; Hydrogen Ion; Lauroyl-CoA; LysoPA(22:0/0:0); NAD; NADH; PA(22:0/12:0); Phosphate; TG(22:0/12:0/20:0); Water